Secondary Metabolites: Trehalose Biosynthesis and Metabolism (SMP0446132)

Organism: Salmonella enterica subsp. enterica serovar Dublin str. CT02021853
Category: Metabolite Pathway / Metabolic
Propagated by homology from SMP0000984

Summary
Threhalose biosynthesis begins with an Alpha-D-glucose-1-phosphate interacting with an ATP through a glucose-1-phosphate adenylyltransferase resulting in the release of a pyrophosphate and an ADP-glucose. The latter compound interacts in a reversible reaction with an amylose through a glycogen synthase resulting in the release of an ADP and an amylose. Amylose then interacts in a reversible reaction with 1,4-α-glucan branching enzyme resulting in a glycogen Glycogen can also be produced by a reversible reaction with Amylose through a maltodextrin phosphorylase, releasing a phosphate and a glycogen. Glycogen is then transformed into trehalose through a glycogen debranching enzyme. Alpha Alpha Trehalose can be degraded by reacting with with a water molecule through a cytoplasmic trehalase resulting in the release of a Beta-D-glucose and an Alpha-D-glucose.phosphorylated resulting in a Beta-D-glucose 6-phosphate. This compound is phosphorylated and can then join glycolysis Alpha Alpha Trehalose can be degraded in the periplasmic space by reacting with with a water molecule through a periplasmic trehalase resulting in the release of a Beta-D-glucose and an Alpha-D-glucose. The beta-D-glucose can be transported into the cytosol through a PTS permease where it is phosphorylated resulting in a Beta-D-glucose 6-phosphate. This compound can then join glycolysis